1717.381 (emmamglass/ProbioticsAndWomensHealth): Citrate cycle (TCA cycle)
Organism: Corynebacterium diphtheriae
12 reactions and 13 genes.
The model file names no subsystems; reactions are grouped by the subsystem or pathway that their identifiers have in BiGG, VMH, KEGG or MetaCyc, so a group may be only a fragment of its pathway.
Gene identifiers with a prefix, such as cdi:DIP0370, appear to be sequence matches in KEGG and can belong to other species.

reaction | equation | compartment | EC | gene rule | PMID
Complex_II | Succinate + Q ⇌ QH2 + Fumarate | cytosol | 1.3.5.1 | cdi:DIP0370 or caba:SBC2_75270 or cdb:CDBH8_0312 or cdi:DIP0371 | -
Fumarate Hydratase | L-Malate ⇌ H2O + Fumarate | cytosol | 4.2.1.2 | cds:CDC7B_0853 | -
2-oxoacid dehydrogenase family protein | Dihydrolipoamide-E + Succinyl-CoA ⇌ S-Succinyldihydrolipoamide-E + CoA | cytosol | 2.3.1.61 | cdz:CD31A_1653 | -
2-oxoglutarate dehydrogenase E1 component, putative / oxoglutarate decarboxylase, putative / alpha-ketoglutaric dehydrogenase, putative | Enzyme N6-(lipoyl)lysine + 3-Carboxy-1-hydroxypropyl-ThPP ⇌ S-Succinyldihydrolipoamide-E + TPP | cytosol | 1.2.4.2 | cdi:DIP1002 | -
2-Oxoglutarate Dehydrogenase E1 Component, Putative / Oxoglutarate Decarboxylase, Putative / Alpha-Ketoglutaric Dehydrogenase, Putative | 2-Oxoglutarate + TPP + H+ → 3-Carboxy-1-hydroxypropyl-ThPP + CO2 | cytosol | 1.2.4.2 | cdi:DIP1002 | -
Pyruvic Carboxylase | ATP + Pyruvate + H2CO3 → ADP + Phosphate + Oxaloacetate + H+ | cytosol | 6.4.1.1 | cdi:DIP0646 or mkn:MKAN_23730 | -
Citrate Synthase | H2O + Acetyl-CoA + Oxaloacetate → Citrate + CoA + H+ | cytosol | 2.3.3.1, 2.3.3.16, 2.3.3.3 | cdi:DIP0785 | -
Aconitate Hydratase | Citrate ⇌ H2O + cis-Aconitate | cytosol | 4.2.1.3, 4.2.1.4 | cdp:CD241_1214 | -
Aconitate Hydratase, Cytoplasmic, Putative / Citrate Hydro-Lyase/Aconitase, Putative | cis-Aconitate + H2O ⇌ Isocitrate | cytosol | 4.2.1.3 | cdp:CD241_1214 | -
Isocitrate:Nadp+ Oxidoreductase | Isocitrate + NADP ⇌ NADPH + H+ + Oxalosuccinate | cytosol | 1.1.1.42 | cdd:CDCE8392_0579 | -
IDH (ambiguous) | Oxalosuccinate + H+ → CO2 + 2-Oxoglutarate | cytosol | 1.1.1.42, 4.1.1.- | cdd:CDCE8392_0579 | -
Malate Dehydrogenase (Nad) | NAD + L-Malate ⇌ NADH + Oxaloacetate + H+ | cytosol | 1.1.1.299, 1.1.1.37 | cdi:DIP1787 | -